Pathway: Metabolic pathways - Pseudoalteromonas phenolica (part 1 of 8)
KEGG pathway pphe01100
Organism: Pseudoalteromonas phenolica (Prokaryotes > Bacteria > other Gammaproteobacteria > Pseudoalteromonas)
The steps and any description are KEGG's general ones. This genome's genes are matched to them by orthology.
Class: Pathway map

[Fatty acid biosynthesis, elongation (module M00083, complete in this genome)]
(1) Acetyl-[acyl-carrier protein] + Malonyl-[acyl-carrier protein] <=> Acetoacetyl-[acp]. Acetyl-[acyl-carrier protein] + Malonyl-[acyl-carrier protein] <=> Acetoacetyl-[acp] + CO2 + Acyl-carrier protein (R04355, EC 2.3.1.179, 2.3.1.41). Catalysed by 3-oxoacyl-[acyl-carrier-protein] synthase I: PP2015_1281; 3-oxoacyl-[acyl-carrier-protein] synthase II: PP2015_1971, PP2015_3342.
(2) Acetoacetyl-[acp] <=> (3R)-3-Hydroxybutanoyl-[acyl-carrier protein]. (3R)-3-Hydroxybutanoyl-[acyl-carrier protein] + NADP+ <=> Acetoacetyl-[acp] + NADPH + H+ (R04533, EC 1.1.1.100). Catalysed by 3-oxoacyl-[acyl-carrier protein] reductase: PP2015_1683, PP2015_1973, PP2015_3345, PP2015_918.
(3) (3R)-3-Hydroxybutanoyl-[acyl-carrier protein] <=> But-2-enoyl-[acyl-carrier protein]. (3R)-3-Hydroxybutanoyl-[acyl-carrier protein] <=> But-2-enoyl-[acyl-carrier protein] + H2O (R04428, EC 4.2.1.59). Catalysed by 3-hydroxyacyl-[acyl-carrier protein] dehydratase / trans-2-decenoyl-[acyl-carrier protein] isomerase: PP2015_1556; 3-hydroxyacyl-[acyl-carrier-protein] dehydratase: PP2015_2309, PP2015_914, PP2015_921.
(4) But-2-enoyl-[acyl-carrier protein] <=> Butyryl-[acp]. Butyryl-[acp] + NAD+ <=> But-2-enoyl-[acyl-carrier protein] + NADH + H+ (R04429, EC 1.3.1.9). Catalysed by enoyl-[acyl-carrier protein] reductase / trans-2-enoyl-CoA reductase (NAD+): PP2015_2729.
(5) Butyryl-[acp] + Malonyl-[acyl-carrier protein] <=> 3-Oxohexanoyl-[acp]. Butyryl-[acp] + Malonyl-[acyl-carrier protein] <=> 3-Oxohexanoyl-[acp] + CO2 + Acyl-carrier protein (R04952, EC 2.3.1.179, 2.3.1.41). Catalysed by 3-oxoacyl-[acyl-carrier-protein] synthase I: PP2015_1281; 3-oxoacyl-[acyl-carrier-protein] synthase II: PP2015_1971, PP2015_3342.
(6) 3-Oxohexanoyl-[acp] <=> (3R)-3-Hydroxyhexanoyl-[acyl-carrier protein]. (3R)-3-Hydroxyhexanoyl-[acyl-carrier protein] + NADP+ <=> 3-Oxohexanoyl-[acp] + NADPH + H+ (R04953, EC 1.1.1.100). Catalysed by 3-oxoacyl-[acyl-carrier protein] reductase: PP2015_1683, PP2015_1973, PP2015_3345, PP2015_918.
(7) (3R)-3-Hydroxyhexanoyl-[acyl-carrier protein] <=> trans-Hex-2-enoyl-[acp]. (3R)-3-Hydroxyhexanoyl-[acyl-carrier protein] <=> trans-Hex-2-enoyl-[acp] + H2O (R04954, EC 4.2.1.59). Catalysed by 3-hydroxyacyl-[acyl-carrier protein] dehydratase / trans-2-decenoyl-[acyl-carrier protein] isomerase: PP2015_1556; 3-hydroxyacyl-[acyl-carrier-protein] dehydratase: PP2015_2309, PP2015_914, PP2015_921.
(8) trans-Hex-2-enoyl-[acp] <=> Hexanoyl-[acp]. Hexanoyl-[acp] + NAD+ <=> trans-Hex-2-enoyl-[acp] + NADH + H+ (R04955, EC 1.3.1.9). Catalysed by enoyl-[acyl-carrier protein] reductase / trans-2-enoyl-CoA reductase (NAD+): PP2015_2729.
(9) Hexanoyl-[acp] + Malonyl-[acyl-carrier protein] <=> 3-Oxooctanoyl-[acp]. Hexanoyl-[acp] + Malonyl-[acyl-carrier protein] <=> 3-Oxooctanoyl-[acp] + CO2 + Acyl-carrier protein (R04957, EC 2.3.1.179, 2.3.1.41). Catalysed by 3-oxoacyl-[acyl-carrier-protein] synthase I: PP2015_1281; 3-oxoacyl-[acyl-carrier-protein] synthase II: PP2015_1971, PP2015_3342.
(10) 3-Oxooctanoyl-[acp] <=> (3R)-3-Hydroxyoctanoyl-[acyl-carrier protein]. (3R)-3-Hydroxyoctanoyl-[acyl-carrier protein] + NADP+ <=> 3-Oxooctanoyl-[acp] + NADPH + H+ (R04536, EC 1.1.1.100). Catalysed by 3-oxoacyl-[acyl-carrier protein] reductase: PP2015_1683, PP2015_1973, PP2015_3345, PP2015_918.
(11) (3R)-3-Hydroxyoctanoyl-[acyl-carrier protein] <=> trans-Oct-2-enoyl-[acp]. (3R)-3-Hydroxyoctanoyl-[acyl-carrier protein] <=> trans-Oct-2-enoyl-[acp] + H2O (R04537, EC 4.2.1.59). Catalysed by 3-hydroxyacyl-[acyl-carrier protein] dehydratase / trans-2-decenoyl-[acyl-carrier protein] isomerase: PP2015_1556; 3-hydroxyacyl-[acyl-carrier-protein] dehydratase: PP2015_2309, PP2015_914, PP2015_921.
(12) trans-Oct-2-enoyl-[acp] <=> Octanoyl-[acp]. Octanoyl-[acp] + NAD+ <=> trans-Oct-2-enoyl-[acp] + NADH + H+ (R04958, EC 1.3.1.9). Catalysed by enoyl-[acyl-carrier protein] reductase / trans-2-enoyl-CoA reductase (NAD+): PP2015_2729.
(13) Octanoyl-[acp] + Malonyl-[acyl-carrier protein] <=> 3-Oxodecanoyl-[acp]. Octanoyl-[acp] + Malonyl-[acyl-carrier protein] <=> 3-Oxodecanoyl-[acp] + CO2 + Acyl-carrier protein (R04960, EC 2.3.1.179, 2.3.1.41). Catalysed by 3-oxoacyl-[acyl-carrier-protein] synthase I: PP2015_1281; 3-oxoacyl-[acyl-carrier-protein] synthase II: PP2015_1971, PP2015_3342.
(14) 3-Oxodecanoyl-[acp] <=> (3R)-3-Hydroxydecanoyl-[acyl-carrier protein]. (3R)-3-Hydroxydecanoyl-[acyl-carrier protein] + NADP+ <=> 3-Oxodecanoyl-[acp] + NADPH (R04534, EC 1.1.1.100). Catalysed by 3-oxoacyl-[acyl-carrier protein] reductase: PP2015_1683, PP2015_1973, PP2015_3345, PP2015_918.
(15) (3R)-3-Hydroxydecanoyl-[acyl-carrier protein] <=> trans-Dec-2-enoyl-[acp]. (3R)-3-Hydroxydecanoyl-[acyl-carrier protein] <=> trans-Dec-2-enoyl-[acp] + H2O (R04535, EC 4.2.1.59). Catalysed by 3-hydroxyacyl-[acyl-carrier protein] dehydratase / trans-2-decenoyl-[acyl-carrier protein] isomerase: PP2015_1556; 3-hydroxyacyl-[acyl-carrier-protein] dehydratase: PP2015_2309, PP2015_914, PP2015_921.
(16) trans-Dec-2-enoyl-[acp] <=> Decanoyl-[acp]. Decanoyl-[acp] + NAD+ <=> trans-Dec-2-enoyl-[acp] + NADH + H+ (R04961, EC 1.3.1.9). Catalysed by enoyl-[acyl-carrier protein] reductase / trans-2-enoyl-CoA reductase (NAD+): PP2015_2729.
(17) Decanoyl-[acp] + Malonyl-[acyl-carrier protein] <=> 3-Oxododecanoyl-[acp]. Decanoyl-[acp] + Malonyl-[acyl-carrier protein] <=> 3-Oxododecanoyl-[acp] + CO2 + Acyl-carrier protein (R04963, EC 2.3.1.179, 2.3.1.41). Catalysed by 3-oxoacyl-[acyl-carrier-protein] synthase I: PP2015_1281; 3-oxoacyl-[acyl-carrier-protein] synthase II: PP2015_1971, PP2015_3342.
(18) 3-Oxododecanoyl-[acp] <=> (3R)-3-Hydroxydodecanoyl-[acyl-carrier protein]. (3R)-3-Hydroxydodecanoyl-[acyl-carrier protein] + NADP+ <=> 3-Oxododecanoyl-[acp] + NADPH + H+ (R04964, EC 1.1.1.100). Catalysed by 3-oxoacyl-[acyl-carrier protein] reductase: PP2015_1683, PP2015_1973, PP2015_3345, PP2015_918.
(19) (3R)-3-Hydroxydodecanoyl-[acyl-carrier protein] <=> trans-Dodec-2-enoyl-[acp]. (3R)-3-Hydroxydodecanoyl-[acyl-carrier protein] <=> trans-Dodec-2-enoyl-[acp] + H2O (R04965, EC 4.2.1.59). Catalysed by 3-hydroxyacyl-[acyl-carrier protein] dehydratase / trans-2-decenoyl-[acyl-carrier protein] isomerase: PP2015_1556; 3-hydroxyacyl-[acyl-carrier-protein] dehydratase: PP2015_2309, PP2015_914, PP2015_921.
(20) trans-Dodec-2-enoyl-[acp] <=> Dodecanoyl-[acyl-carrier protein]. Dodecanoyl-[acyl-carrier protein] + NAD+ <=> trans-Dodec-2-enoyl-[acp] + NADH + H+ (R04724, EC 1.3.1.9). Catalysed by enoyl-[acyl-carrier protein] reductase / trans-2-enoyl-CoA reductase (NAD+): PP2015_2729.
(21) Dodecanoyl-[acyl-carrier protein] + Malonyl-[acyl-carrier protein] <=> 3-Oxotetradecanoyl-[acp]. Dodecanoyl-[acyl-carrier protein] + Malonyl-[acyl-carrier protein] <=> 3-Oxotetradecanoyl-[acp] + CO2 + Acyl-carrier protein (R04726, EC 2.3.1.179, 2.3.1.41). Catalysed by 3-oxoacyl-[acyl-carrier-protein] synthase I: PP2015_1281; 3-oxoacyl-[acyl-carrier-protein] synthase II: PP2015_1971, PP2015_3342.
(22) 3-Oxotetradecanoyl-[acp] <=> (3R)-3-Hydroxytetradecanoyl-[acyl-carrier protein]. (3R)-3-Hydroxytetradecanoyl-[acyl-carrier protein] + NADP+ <=> 3-Oxotetradecanoyl-[acp] + NADPH + H+ (R04566, EC 1.1.1.100). Catalysed by 3-oxoacyl-[acyl-carrier protein] reductase: PP2015_1683, PP2015_1973, PP2015_3345, PP2015_918.
(23) (3R)-3-Hydroxytetradecanoyl-[acyl-carrier protein] <=> trans-Tetradec-2-enoyl-[acp]. (3R)-3-Hydroxytetradecanoyl-[acyl-carrier protein] <=> trans-Tetradec-2-enoyl-[acp] + H2O (R04568, EC 4.2.1.59). Catalysed by 3-hydroxyacyl-[acyl-carrier protein] dehydratase / trans-2-decenoyl-[acyl-carrier protein] isomerase: PP2015_1556; 3-hydroxyacyl-[acyl-carrier-protein] dehydratase: PP2015_2309, PP2015_914, PP2015_921.
(24) trans-Tetradec-2-enoyl-[acp] <=> Tetradecanoyl-[acp]. Tetradecanoyl-[acp] + NAD+ <=> trans-Tetradec-2-enoyl-[acp] + NADH + H+ (R04966, EC 1.3.1.9). Catalysed by enoyl-[acyl-carrier protein] reductase / trans-2-enoyl-CoA reductase (NAD+): PP2015_2729.
(25) Tetradecanoyl-[acp] + Malonyl-[acyl-carrier protein] <=> 3-Oxohexadecanoyl-[acp]. Tetradecanoyl-[acp] + Malonyl-[acyl-carrier protein] <=> 3-Oxohexadecanoyl-[acp] + CO2 + Acyl-carrier protein (R04968, EC 2.3.1.179, 2.3.1.41). Catalysed by 3-oxoacyl-[acyl-carrier-protein] synthase I: PP2015_1281; 3-oxoacyl-[acyl-carrier-protein] synthase II: PP2015_1971, PP2015_3342.
(26) 3-Oxohexadecanoyl-[acp] <=> (3R)-3-Hydroxypalmitoyl-[acyl-carrier protein]. (3R)-3-Hydroxypalmitoyl-[acyl-carrier protein] + NADP+ <=> 3-Oxohexadecanoyl-[acp] + NADPH + H+ (R04543, EC 1.1.1.100). Catalysed by 3-oxoacyl-[acyl-carrier protein] reductase: PP2015_1683, PP2015_1973, PP2015_3345, PP2015_918.
(27) (3R)-3-Hydroxypalmitoyl-[acyl-carrier protein] <=> trans-Hexadec-2-enoyl-[acp]. (3R)-3-Hydroxypalmitoyl-[acyl-carrier protein] <=> trans-Hexadec-2-enoyl-[acp] + H2O (R04544, EC 4.2.1.59). Catalysed by 3-hydroxyacyl-[acyl-carrier protein] dehydratase / trans-2-decenoyl-[acyl-carrier protein] isomerase: PP2015_1556; 3-hydroxyacyl-[acyl-carrier-protein] dehydratase: PP2015_2309, PP2015_914, PP2015_921.
(28) trans-Hexadec-2-enoyl-[acp] <=> Hexadecanoyl-[acp]. Hexadecanoyl-[acp] + NAD+ <=> trans-Hexadec-2-enoyl-[acp] + NADH + H+ (R04969, EC 1.3.1.9). Catalysed by enoyl-[acyl-carrier protein] reductase / trans-2-enoyl-CoA reductase (NAD+): PP2015_2729.

[beta-Oxidation (module M00087, complete in this genome)]
(1) Palmitoyl-CoA <=> trans-Hexadec-2-enoyl-CoA. Palmitoyl-CoA + FAD <=> trans-Hexadec-2-enoyl-CoA + FADH2 (R01279, EC 1.3.99.-). Catalysed by acyl-CoA dehydrogenase: PP2015_2085, PP2015_4144.
(2) trans-Hexadec-2-enoyl-CoA <=> (S)-3-Hydroxyhexadecanoyl-CoA. (S)-3-Hydroxyhexadecanoyl-CoA <=> trans-Hexadec-2-enoyl-CoA + H2O (R04738, EC 4.2.1.17). Catalysed by 3-hydroxyacyl-CoA dehydrogenase / enoyl-CoA hydratase / 3-hydroxybutyryl-CoA epimerase: PP2015_2389; 3-hydroxyacyl-CoA dehydrogenase / enoyl-CoA hydratase / 3-hydroxybutyryl-CoA epimerase / enoyl-CoA isomerase: PP2015_10.
(3) (S)-3-Hydroxyhexadecanoyl-CoA <=> 3-Oxopalmitoyl-CoA. (S)-3-Hydroxyhexadecanoyl-CoA + NAD+ <=> 3-Oxopalmitoyl-CoA + NADH + H+ (R04737, EC 1.1.1.35). Catalysed by 3-hydroxyacyl-CoA dehydrogenase / enoyl-CoA hydratase / 3-hydroxybutyryl-CoA epimerase: PP2015_2389; 3-hydroxyacyl-CoA dehydrogenase / enoyl-CoA hydratase / 3-hydroxybutyryl-CoA epimerase / enoyl-CoA isomerase: PP2015_10.
(4) 3-Oxopalmitoyl-CoA <=> Tetradecanoyl-CoA + Acetyl-CoA. Tetradecanoyl-CoA + Acetyl-CoA <=> CoA + 3-Oxopalmitoyl-CoA (R03991, EC 2.3.1.16). Catalysed by acetyl-CoA acyltransferase: PP2015_2390, PP2015_9.
(5) Tetradecanoyl-CoA <=> trans-Tetradec-2-enoyl-CoA. Tetradecanoyl-CoA + FAD <=> trans-Tetradec-2-enoyl-CoA + FADH2 (R03990, EC 1.3.99.-). Catalysed by acyl-CoA dehydrogenase: PP2015_2085, PP2015_4144.
(6) trans-Tetradec-2-enoyl-CoA <=> (S)-3-Hydroxytetradecanoyl-CoA. (S)-3-Hydroxytetradecanoyl-CoA <=> trans-Tetradec-2-enoyl-CoA + H2O (R04740, EC 4.2.1.17). Catalysed by 3-hydroxyacyl-CoA dehydrogenase / enoyl-CoA hydratase / 3-hydroxybutyryl-CoA epimerase: PP2015_2389; 3-hydroxyacyl-CoA dehydrogenase / enoyl-CoA hydratase / 3-hydroxybutyryl-CoA epimerase / enoyl-CoA isomerase: PP2015_10.
(7) (S)-3-Hydroxytetradecanoyl-CoA <=> 3-Oxotetradecanoyl-CoA. (S)-3-Hydroxytetradecanoyl-CoA + NAD+ <=> 3-Oxotetradecanoyl-CoA + NADH (R04739, EC 1.1.1.35). Catalysed by 3-hydroxyacyl-CoA dehydrogenase / enoyl-CoA hydratase / 3-hydroxybutyryl-CoA epimerase: PP2015_2389; 3-hydroxyacyl-CoA dehydrogenase / enoyl-CoA hydratase / 3-hydroxybutyryl-CoA epimerase / enoyl-CoA isomerase: PP2015_10.
(8) 3-Oxotetradecanoyl-CoA <=> Lauroyl-CoA + Acetyl-CoA. Lauroyl-CoA + Acetyl-CoA <=> CoA + 3-Oxotetradecanoyl-CoA (R03858, EC 2.3.1.16). Catalysed by acetyl-CoA acyltransferase: PP2015_2390, PP2015_9.
(9) Lauroyl-CoA <=> 2-trans-Dodecenoyl-CoA. Lauroyl-CoA + FAD <=> 2-trans-Dodecenoyl-CoA + FADH2 (R03857, EC 1.3.99.-). Catalysed by acyl-CoA dehydrogenase: PP2015_2085, PP2015_4144.
(10) 2-trans-Dodecenoyl-CoA <=> (S)-3-Hydroxydodecanoyl-CoA. (S)-3-Hydroxydodecanoyl-CoA <=> 2-trans-Dodecenoyl-CoA + H2O (R04170, EC 4.2.1.17). Catalysed by 3-hydroxyacyl-CoA dehydrogenase / enoyl-CoA hydratase / 3-hydroxybutyryl-CoA epimerase: PP2015_2389; 3-hydroxyacyl-CoA dehydrogenase / enoyl-CoA hydratase / 3-hydroxybutyryl-CoA epimerase / enoyl-CoA isomerase: PP2015_10.
(11) (S)-3-Hydroxydodecanoyl-CoA <=> 3-Oxododecanoyl-CoA. (S)-3-Hydroxydodecanoyl-CoA + NAD+ <=> 3-Oxododecanoyl-CoA + NADH + H+ (R04741, EC 1.1.1.35). Catalysed by 3-hydroxyacyl-CoA dehydrogenase / enoyl-CoA hydratase / 3-hydroxybutyryl-CoA epimerase: PP2015_2389; 3-hydroxyacyl-CoA dehydrogenase / enoyl-CoA hydratase / 3-hydroxybutyryl-CoA epimerase / enoyl-CoA isomerase: PP2015_10.
(12) 3-Oxododecanoyl-CoA <=> Decanoyl-CoA + Acetyl-CoA. Decanoyl-CoA + Acetyl-CoA <=> CoA + 3-Oxododecanoyl-CoA (R04742, EC 2.3.1.16). Catalysed by acetyl-CoA acyltransferase: PP2015_2390, PP2015_9.
(13) Decanoyl-CoA <=> trans-Dec-2-enoyl-CoA. Decanoyl-CoA + FAD <=> trans-Dec-2-enoyl-CoA + FADH2 (R04754, EC 1.3.99.-). Catalysed by acyl-CoA dehydrogenase: PP2015_2085, PP2015_4144.
(14) trans-Dec-2-enoyl-CoA <=> (S)-Hydroxydecanoyl-CoA. (S)-Hydroxydecanoyl-CoA <=> trans-Dec-2-enoyl-CoA + H2O (R04744, EC 4.2.1.17). Catalysed by 3-hydroxyacyl-CoA dehydrogenase / enoyl-CoA hydratase / 3-hydroxybutyryl-CoA epimerase: PP2015_2389; 3-hydroxyacyl-CoA dehydrogenase / enoyl-CoA hydratase / 3-hydroxybutyryl-CoA epimerase / enoyl-CoA isomerase: PP2015_10.
(15) (S)-Hydroxydecanoyl-CoA <=> 3-Oxodecanoyl-CoA. Reaction R04743. No gene is listed for this step.
(16) 3-Oxodecanoyl-CoA <=> Octanoyl-CoA + Acetyl-CoA. Octanoyl-CoA + Acetyl-CoA <=> CoA + 3-Oxodecanoyl-CoA (R03778, EC 2.3.1.16). Catalysed by acetyl-CoA acyltransferase: PP2015_2390, PP2015_9.
(17) Octanoyl-CoA <=> trans-Oct-2-enoyl-CoA. Octanoyl-CoA + FAD <=> trans-Oct-2-enoyl-CoA + FADH2 (R03777, EC 1.3.99.-). Catalysed by acyl-CoA dehydrogenase: PP2015_2085, PP2015_4144.
(18) trans-Oct-2-enoyl-CoA <=> (S)-3-Hydroxyoctanoyl-CoA. (S)-3-Hydroxyoctanoyl-CoA <=> trans-Oct-2-enoyl-CoA + H2O (R04746, EC 4.2.1.17). Catalysed by 3-hydroxyacyl-CoA dehydrogenase / enoyl-CoA hydratase / 3-hydroxybutyryl-CoA epimerase: PP2015_2389; 3-hydroxyacyl-CoA dehydrogenase / enoyl-CoA hydratase / 3-hydroxybutyryl-CoA epimerase / enoyl-CoA isomerase: PP2015_10.
(19) (S)-3-Hydroxyoctanoyl-CoA <=> 3-Oxooctanoyl-CoA. (S)-3-Hydroxyoctanoyl-CoA + NAD+ <=> 3-Oxooctanoyl-CoA + NADH + H+ (R04745, EC 1.1.1.35). Catalysed by 3-hydroxyacyl-CoA dehydrogenase / enoyl-CoA hydratase / 3-hydroxybutyryl-CoA epimerase: PP2015_2389; 3-hydroxyacyl-CoA dehydrogenase / enoyl-CoA hydratase / 3-hydroxybutyryl-CoA epimerase / enoyl-CoA isomerase: PP2015_10.
(20) 3-Oxooctanoyl-CoA <=> Hexanoyl-CoA + Acetyl-CoA. Hexanoyl-CoA + Acetyl-CoA <=> CoA + 3-Oxooctanoyl-CoA (R04747, EC 2.3.1.16). Catalysed by acetyl-CoA acyltransferase: PP2015_2390, PP2015_9.
(21) Hexanoyl-CoA <=> trans-Hex-2-enoyl-CoA. Hexanoyl-CoA + FAD <=> trans-Hex-2-enoyl-CoA + FADH2 (R04751, EC 1.3.99.-). Catalysed by acyl-CoA dehydrogenase: PP2015_2085, PP2015_4144.
(22) trans-Hex-2-enoyl-CoA <=> (S)-Hydroxyhexanoyl-CoA. (S)-Hydroxyhexanoyl-CoA <=> trans-Hex-2-enoyl-CoA + H2O (R04749, EC 4.2.1.17). Catalysed by 3-hydroxyacyl-CoA dehydrogenase / enoyl-CoA hydratase / 3-hydroxybutyryl-CoA epimerase: PP2015_2389; 3-hydroxyacyl-CoA dehydrogenase / enoyl-CoA hydratase / 3-hydroxybutyryl-CoA epimerase / enoyl-CoA isomerase: PP2015_10.
(23) (S)-Hydroxyhexanoyl-CoA <=> 3-Oxohexanoyl-CoA. (S)-Hydroxyhexanoyl-CoA + NAD+ <=> 3-Oxohexanoyl-CoA + NADH + H+ (R04748, EC 1.1.1.35). Catalysed by 3-hydroxyacyl-CoA dehydrogenase / enoyl-CoA hydratase / 3-hydroxybutyryl-CoA epimerase: PP2015_2389; 3-hydroxyacyl-CoA dehydrogenase / enoyl-CoA hydratase / 3-hydroxybutyryl-CoA epimerase / enoyl-CoA isomerase: PP2015_10.
(24) 3-Oxohexanoyl-CoA <=> Butanoyl-CoA + Acetyl-CoA. Acetyl-CoA + Butanoyl-CoA <=> CoA + 3-Oxohexanoyl-CoA (R01177, EC 2.3.1.16, 2.3.1.9). Catalysed by acetyl-CoA C-acetyltransferase: PP2015_1689; acetyl-CoA acyltransferase: PP2015_2390, PP2015_9.
(25) Butanoyl-CoA <=> Crotonoyl-CoA. Butanoyl-CoA + FAD <=> FADH2 + Crotonoyl-CoA (R01175, EC 1.3.99.-). Catalysed by acyl-CoA dehydrogenase: PP2015_2085, PP2015_4144.
(26) Crotonoyl-CoA <=> (S)-3-Hydroxybutanoyl-CoA. (S)-3-Hydroxybutanoyl-CoA <=> Crotonoyl-CoA + H2O (R03026, EC 4.2.1.17). Catalysed by 3-hydroxyacyl-CoA dehydrogenase / enoyl-CoA hydratase / 3-hydroxybutyryl-CoA epimerase: PP2015_2389; 3-hydroxyacyl-CoA dehydrogenase / enoyl-CoA hydratase / 3-hydroxybutyryl-CoA epimerase / enoyl-CoA isomerase: PP2015_10.
(27) (S)-3-Hydroxybutanoyl-CoA <=> Acetoacetyl-CoA. (S)-3-Hydroxybutanoyl-CoA + NAD+ <=> Acetoacetyl-CoA + NADH + H+ (R01975, EC 1.1.1.35). Catalysed by 3-hydroxyacyl-CoA dehydrogenase / enoyl-CoA hydratase / 3-hydroxybutyryl-CoA epimerase: PP2015_2389; 3-hydroxyacyl-CoA dehydrogenase / enoyl-CoA hydratase / 3-hydroxybutyryl-CoA epimerase / enoyl-CoA isomerase: PP2015_10.
(28) Acetoacetyl-CoA <=> Acetyl-CoA. 2 Acetyl-CoA <=> CoA + Acetoacetyl-CoA (R00238, EC 2.3.1.16, 2.3.1.9). Catalysed by acetyl-CoA C-acetyltransferase: PP2015_1689; acetyl-CoA acyltransferase: PP2015_2390, PP2015_9.

[Citrate cycle (TCA cycle, Krebs cycle) (module M00009, complete in this genome)]
(1) Acetyl-CoA + Oxaloacetate <=> Citrate. Citrate + CoA <=> Acetyl-CoA + H2O + Oxaloacetate (R00351, EC 2.3.3.1, 2.3.3.5). Catalysed by citrate synthase: PP2015_1763; 2-methylcitrate synthase: PP2015_3496.
(2) Citrate <=> Isocitrate. Citrate <=> cis-Aconitate + H2O (R01325, EC 4.2.1.3). Catalysed by aconitate hydratase 2 / 2-methylisocitrate dehydratase: PP2015_1706. Then: Isocitrate <=> cis-Aconitate + H2O (R01900, EC 4.2.1.3). Catalysed by aconitate hydratase 2 / 2-methylisocitrate dehydratase: PP2015_1706. Alternatively: Citrate <=> Isocitrate (R01324, EC 4.2.1.3). Catalysed by aconitate hydratase 2 / 2-methylisocitrate dehydratase: PP2015_1706.
(3) Isocitrate <=> 2-Oxoglutarate. Isocitrate + NADP+ <=> Oxalosuccinate + NADPH + H+ (R01899, EC 1.1.1.42). Catalysed by isocitrate dehydrogenase: PP2015_1489. Then: Oxalosuccinate <=> 2-Oxoglutarate + CO2 (R00268, EC 1.1.1.42). Catalysed by isocitrate dehydrogenase: PP2015_1489. Alternatively: Isocitrate + NADP+ <=> 2-Oxoglutarate + CO2 + NADPH + H+ (R00267, EC 1.1.1.42). Catalysed by isocitrate dehydrogenase: PP2015_1489. Alternatively: Isocitrate + NAD+ <=> 2-Oxoglutarate + CO2 + NADH + H+ (R00709, EC 1.1.1.41). Catalysed by isocitrate dehydrogenase (NAD+): PP2015_4180.
(4) 2-Oxoglutarate + Enzyme N6-(lipoyl)lysine => [Dihydrolipoyllysine-residue succinyltransferase] S-succinyldihydrolipoyllysine. 2-Oxoglutarate + Thiamin diphosphate <=> 3-Carboxy-1-hydroxypropyl-ThPP + CO2 (R00621, EC 1.2.4.2). Catalysed by 2-oxoglutarate dehydrogenase E1 component: PP2015_1758. Then: 3-Carboxy-1-hydroxypropyl-ThPP + Enzyme N6-(lipoyl)lysine <=> [Dihydrolipoyllysine-residue succinyltransferase] S-succinyldihydrolipoyllysine + Thiamin diphosphate (R03316, EC 1.2.4.2). Catalysed by 2-oxoglutarate dehydrogenase E1 component: PP2015_1758. Alternatively: 2-Oxoglutarate + Enzyme N6-(lipoyl)lysine <=> [Dihydrolipoyllysine-residue succinyltransferase] S-succinyldihydrolipoyllysine + CO2 (R01700, EC 1.2.4.2). Catalysed by 2-oxoglutarate dehydrogenase E1 component: PP2015_1758.
(5) [Dihydrolipoyllysine-residue succinyltransferase] S-succinyldihydrolipoyllysine => Succinyl-CoA + Enzyme N6-(dihydrolipoyl)lysine. Succinyl-CoA + Enzyme N6-(dihydrolipoyl)lysine <=> CoA + [Dihydrolipoyllysine-residue succinyltransferase] S-succinyldihydrolipoyllysine (R02570, EC 2.3.1.61). Catalysed by 2-oxoglutarate dehydrogenase E2 component (dihydrolipoamide succinyltransferase): PP2015_1757.
(6) Enzyme N6-(dihydrolipoyl)lysine <=> Enzyme N6-(lipoyl)lysine. Enzyme N6-(dihydrolipoyl)lysine + NAD+ <=> Enzyme N6-(lipoyl)lysine + NADH + H+ (R07618, EC 1.8.1.4). Catalysed by dihydrolipoyl dehydrogenase: PP2015_2473.
(7) Succinyl-CoA <=> Succinate. ATP + Succinate + CoA <=> ADP + Orthophosphate + Succinyl-CoA (R00405, EC 6.2.1.5). Catalysed by succinyl-CoA synthetase alpha subunit: PP2015_1755; succinyl-CoA synthetase beta subunit: PP2015_1756.
(8) Succinate <=> Fumarate. Quinone + Succinate <=> Hydroquinone + Fumarate (R02164, EC 1.3.5.1). Catalysed by succinate dehydrogenase flavoprotein subunit: PP2015_1760; succinate dehydrogenase iron-sulfur subunit: PP2015_1759; succinate dehydrogenase cytochrome b subunit: PP2015_1762, PP2015_671; succinate dehydrogenase membrane anchor subunit: PP2015_1761, PP2015_672.
(9) Fumarate <=> (S)-Malate. (S)-Malate <=> Fumarate + H2O (R01082, EC 4.2.1.2). Catalysed by fumarate hydratase, class I: PP2015_1255; fumarate hydratase, class II: PP2015_1257.
(10) (S)-Malate <=> Oxaloacetate. (S)-Malate + NAD+ <=> Oxaloacetate + NADH + H+ (R00342, EC 1.1.1.37). Catalysed by malate dehydrogenase: PP2015_2765.

[Tetrahydrofolate biosynthesis, GTP => THF (module M00126, complete in this genome)]
(1) GTP <=> Formamidopyrimidine nucleoside triphosphate. GTP + H2O <=> Formamidopyrimidine nucleoside triphosphate (R00428, EC 3.5.4.16). Catalysed by GTP cyclohydrolase IA: PP2015_39; GTP cyclohydrolase IB: PP2015_1170, PP2015_2759.
(2) Formamidopyrimidine nucleoside triphosphate <=> 2,5-Diaminopyrimidine nucleoside triphosphate. Formamidopyrimidine nucleoside triphosphate + H2O <=> 2,5-Diaminopyrimidine nucleoside triphosphate + Formate (R05046, EC 3.5.4.16). Catalysed by GTP cyclohydrolase IA: PP2015_39; GTP cyclohydrolase IB: PP2015_1170, PP2015_2759.
(3) 2,5-Diaminopyrimidine nucleoside triphosphate <=> 2,5-Diamino-6-(5'-triphosphoryl-3',4'-trihydroxy-2'-oxopentyl)-amino-4-oxopyrimidine (R05048, EC 3.5.4.16). Catalysed by GTP cyclohydrolase IA: PP2015_39; GTP cyclohydrolase IB: PP2015_1170, PP2015_2759.
(4) 2,5-Diamino-6-(5'-triphosphoryl-3',4'-trihydroxy-2'-oxopentyl)-amino-4-oxopyrimidine <=> 7,8-Dihydroneopterin 3'-triphosphate. 7,8-Dihydroneopterin 3'-triphosphate + H2O <=> 2,5-Diamino-6-(5'-triphosphoryl-3',4'-trihydroxy-2'-oxopentyl)-amino-4-oxopyrimidine (R04639, EC 3.5.4.16). Catalysed by GTP cyclohydrolase IA: PP2015_39; GTP cyclohydrolase IB: PP2015_1170, PP2015_2759.
(5) 7,8-Dihydroneopterin 3'-triphosphate <=> Dihydroneopterin phosphate. Reaction R04638. No gene is listed for this step.
(6) Dihydroneopterin phosphate <=> 7,8-Dihydroneopterin. Reaction R04621. No gene is listed for this step.
* Alternative to steps 5-6: 7,8-Dihydroneopterin 3'-triphosphate <=> 7,8-Dihydroneopterin. 7,8-Dihydroneopterin 3'-triphosphate + 3 H2O <=> 7,8-Dihydroneopterin + 3 Orthophosphate (R04620, EC 3.1.3.1). Catalysed by alkaline phosphatase: PP2015_4198, PP2015_806; alkaline phosphatase D: PP2015_1188, PP2015_3251, PP2015_805.
(7) 7,8-Dihydroneopterin <=> 6-(Hydroxymethyl)-7,8-dihydropterin. 7,8-Dihydroneopterin <=> Glycolaldehyde + 6-(Hydroxymethyl)-7,8-dihydropterin (R03504, EC 4.1.2.25). Catalysed by 7,8-dihydroneopterin aldolase/epimerase/oxygenase: PP2015_730.
(8) 6-(Hydroxymethyl)-7,8-dihydropterin <=> 6-Hydroxymethyl-7,8-dihydropterin diphosphate. ATP + 6-(Hydroxymethyl)-7,8-dihydropterin <=> AMP + 6-Hydroxymethyl-7,8-dihydropterin diphosphate (R03503, EC 2.7.6.3). Catalysed by 2-amino-4-hydroxy-6-hydroxymethyldihydropteridine diphosphokinase: PP2015_547, PP2015_731.
(9) From the product of step 7: 6-(Hydroxymethyl)-7,8-dihydropterin <=> Dihydropteroate. 6-(Hydroxymethyl)-7,8-dihydropterin + 4-Aminobenzoate <=> Dihydropteroate + H2O (R03066, EC 2.5.1.15). Catalysed by dihydropteroate synthase: PP2015_1345.
(10) From the product of step 8: 6-Hydroxymethyl-7,8-dihydropterin diphosphate <=> Dihydropteroate. 6-Hydroxymethyl-7,8-dihydropterin diphosphate + 4-Aminobenzoate <=> Diphosphate + Dihydropteroate (R03067, EC 2.5.1.15). Catalysed by dihydropteroate synthase: PP2015_1345.
(11) Dihydropteroate <=> Dihydrofolate. ATP + Dihydropteroate + L-Glutamate <=> ADP + Orthophosphate + Dihydrofolate (R02237, EC 6.3.2.12, 6.3.2.17). Catalysed by dihydrofolate synthase / folylpolyglutamate synthase: PP2015_2079.
(12) Dihydrofolate <=> Tetrahydrofolate. Tetrahydrofolate + NAD+ <=> Dihydrofolate + NADH + H+ (R00936, EC 1.5.1.3). Catalysed by dihydrofolate reductase: PP2015_2774; dihydromonapterin reductase / dihydrofolate reductase: PP2015_40. Alternatively: Tetrahydrofolate + NADP+ <=> Dihydrofolate + NADPH + H+ (R00939, EC 1.5.1.3). Catalysed by dihydrofolate reductase: PP2015_2774; dihydromonapterin reductase / dihydrofolate reductase: PP2015_40.

[Pentose phosphate pathway (Pentose phosphate cycle) (module M00004, complete in this genome)]
(1) beta-D-Glucose 6-phosphate <=> D-Glucono-1,5-lactone 6-phosphate. beta-D-Glucose 6-phosphate + NADP+ <=> D-Glucono-1,5-lactone 6-phosphate + NADPH + H+ (R02736, EC 1.1.1.363, 1.1.1.49). Catalysed by glucose-6-phosphate 1-dehydrogenase: PP2015_1292. Alternatively: beta-D-Glucose 6-phosphate + NAD+ <=> D-Glucono-1,5-lactone 6-phosphate + NADH + H+ (R10907, EC 1.1.1.363). Catalysed by glucose-6-phosphate 1-dehydrogenase: PP2015_1292.
(2) D-Glucono-1,5-lactone 6-phosphate <=> 6-Phospho-D-gluconate. D-Glucono-1,5-lactone 6-phosphate + H2O <=> 6-Phospho-D-gluconate (R02035, EC 3.1.1.31). Catalysed by 6-phosphogluconolactonase: PP2015_1293.
(3) 6-Phospho-D-gluconate <=> D-Ribulose 5-phosphate. 6-Phospho-D-gluconate + NADP+ <=> D-Ribulose 5-phosphate + CO2 + NADPH + H+ (R01528, EC 1.1.1.44). Catalysed by 6-phosphogluconate dehydrogenase: PP2015_1662. Alternatively: 6-Phospho-D-gluconate + NAD+ <=> D-Ribulose 5-phosphate + CO2 + NADH + H+ (R10221, EC 1.1.1.343). Catalysed by 6-phosphogluconate dehydrogenase: PP2015_1662.
(4) D-Ribulose 5-phosphate <=> D-Xylulose 5-phosphate (R01529, EC 5.1.3.1). Catalysed by ribulose-phosphate 3-epimerase: PP2015_2992.
(5) From the product of step 3: D-Ribulose 5-phosphate <=> D-Ribose 5-phosphate. D-Ribose 5-phosphate <=> D-Ribulose 5-phosphate (R01056, EC 5.3.1.6). Catalysed by ribose 5-phosphate isomerase A: PP2015_2749.
(6) D-Ribose 5-phosphate + D-Xylulose 5-phosphate <=> Sedoheptulose 7-phosphate + D-Glyceraldehyde 3-phosphate. Sedoheptulose 7-phosphate + D-Glyceraldehyde 3-phosphate <=> D-Ribose 5-phosphate + D-Xylulose 5-phosphate (R01641, EC 2.2.1.1). Catalysed by transketolase: PP2015_2697, PP2015_916, PP2015_917.
(7) Sedoheptulose 7-phosphate + D-Glyceraldehyde 3-phosphate <=> D-Erythrose 4-phosphate + D-Fructose 6-phosphate (R08575, EC 2.2.1.2). Catalysed by transaldolase: PP2015_2709.
(8) D-Erythrose 4-phosphate + D-Xylulose 5-phosphate <=> D-Fructose 6-phosphate + D-Glyceraldehyde 3-phosphate. D-Fructose 6-phosphate + D-Glyceraldehyde 3-phosphate <=> D-Erythrose 4-phosphate + D-Xylulose 5-phosphate (R01067, EC 2.2.1.1). Catalysed by transketolase: PP2015_2697, PP2015_916, PP2015_917.
(9) D-Fructose 6-phosphate <=> alpha-D-Glucose 6-phosphate. alpha-D-Glucose 6-phosphate <=> D-Fructose 6-phosphate (R13199, EC 5.3.1.9). Catalysed by glucose-6-phosphate isomerase: PP2015_1291.
(10) alpha-D-Glucose 6-phosphate <=> beta-D-Glucose 6-phosphate (R02739, EC 5.1.3.15, 5.3.1.9). Catalysed by glucose-6-phosphate 1-epimerase: PP2015_3248; glucose-6-phosphate isomerase: PP2015_1291.

[Valine/isoleucine biosynthesis, pyruvate => valine / 2-oxobutanoate => isoleucine (module M00019, complete in this genome)]
(1) Pyruvate <=> (S)-2-Acetolactate. (S)-2-Acetolactate + CO2 <=> 2 Pyruvate (R00226, EC 2.2.1.6). Catalysed by acetolactate synthase I/II/III large subunit: PP2015_3135, PP2015_4178; acetolactate synthase I/III small subunit: PP2015_4177; acetolactate synthase II small subunit: PP2015_3134.
(2) (S)-2-Acetolactate <=> 3-Hydroxy-3-methyl-2-oxobutanoic acid (R05071, EC 1.1.1.86). Catalysed by ketol-acid reductoisomerase: PP2015_1327.
(3) 3-Hydroxy-3-methyl-2-oxobutanoic acid => (R)-2,3-Dihydroxy-3-methylbutanoate. (R)-2,3-Dihydroxy-3-methylbutanoate + NADP+ <=> 3-Hydroxy-3-methyl-2-oxobutanoic acid + NADPH + H+ (R04440, EC 1.1.1.86). Catalysed by ketol-acid reductoisomerase: PP2015_1327.
